Terpenoid backbone biosynthesis in Salmonella enterica subsp enterica serovar Agona str 52 F 08
Subsystem of AGORA2 Salmonella enterica subsp enterica serovar Agona str 52 F 08, a genome-scale metabolic model of Salmonella enterica subsp enterica serovar Agona str 52 F 08, version 2.01. It holds 19 reactions and 18 genes.

reaction | equation | compartment | EC | gene rule | PMID
1-deoxy-D-xylulose 5-phosphate synthase | Glyceraldehyde 3-phosphate + H+ + Pyruvate => CO2 + 1-deoxy-D-xylulose 5-phosphate | cytosol | 4.1.3.37 | 1265655.3.398.peg | -
1-deoxy-D-xylulose reductoisomerase, reversible | 1-deoxy-D-xylulose 5-phosphate + H+ + NADPH <=> 2-C-methyl-D-erythritol 4-phosphate + NADP+ | cytosol | 1.1.1.267 | SA52_RS25920 or WP_000811905.1 | -
2-C-methyl-D-erythritol 4-phosphate cytidylyltransferase | 2-C-methyl-D-erythritol 4-phosphate + CTP + H+ => 4-(cytidine 5-diphospho)-2-C-methyl-D-erythritol + Diphosphate | cytosol | 2.7.7.60 | SA52_RS10215 or WP_000741640.1 | -
4-(cytidine 5-diphospho)-2-C-methyl-D-erythritol kinase | 4-(cytidine 5-diphospho)-2-C-methyl-D-erythritol + ATP => 2-phospho-4-(cytidine 5-diphospho)-2-C-methyl-D-erythritol + ADP + H+ | cytosol | 2.7.1.148 | SA52_RS16900 | -
2-C-methyl-D-erythritol 2,4-cyclodiphosphate synthase | 2-phospho-4-(cytidine 5-diphospho)-2-C-methyl-D-erythritol => 2-C-methyl-D-erythritol 2,4-cyclodiphosphate + CMP | cytosol | 4.6.1.12 | SA52_RS10210 or WP_001219244.1 | -
2C-methyl-D-erythritol 2,4 cyclodiphosphate dehydratase | 2-C-methyl-D-erythritol 2,4-cyclodiphosphate + NADH => 1-hydroxy-2-methyl-2-(E)-butenyl 4-diphosphate + H2O + NAD+ | cytosol | 1.17.7.1 | SA52_RS12270 | -
1-hydroxy-2-methyl-2-(E)-butenyl 4-diphosphate reductase (dmpp) | 1-hydroxy-2-methyl-2-(E)-butenyl 4-diphosphate + H+ + NADH => Dimethylallyl diphosphate + H2O + NAD+ | cytosol | 1.17.1.2 | SA52_RS25450 or WP_001166428.1 | -
Dimethylallyl-diphosphate:aspulvinone-E dimethylallyltransferase | Aspulvinone E + 2 Dimethylallyl diphosphate <=> Aspulvinone H + 2 Diphosphate | cytosol | - | SA52_RS23210 | -
4-hydroxy-3-methylbut-2-enyl diphosphate reductase (NADP), reversible | 1-hydroxy-2-methyl-2-(E)-butenyl 4-diphosphate + H+ + NADPH <=> Dimethylallyl diphosphate + H2O + NADP+ | cytosol | 1.17.1.2 | SA52_RS25450 or WP_001166428.1 | -
dimethylallyl-diphosphate:leachianone-G 2-dimethylallyltransferase | Dimethylallyl diphosphate + Leachianone G <=> Diphosphate + Sophoraflavanone G | cytosol | - | SA52_RS26985 | -
dimethylallyl-diphosphate:naringenin 8-dimethylallyltransferase | Dimethylallyl diphosphate + Naringenin <=> Flavaprenin + Diphosphate | cytosol | - | SA52_RS23645 or WP_000139636.1 | -
1-hydroxy-2-methyl-2-(E)-butenyl 4-diphosphate reductase (ipdp) | 1-hydroxy-2-methyl-2-(E)-butenyl 4-diphosphate + H+ + NADH => H2O + Isopentenyl diphosphate + NAD+ | cytosol | 1.17.1.2 | WP_001166428.1 or SA52_RS25450 | -
geranylgeranyltranstransferase | 2-trans,6-trans,10-trans-geranylgeranyl diphosphate(3-) + Isopentenyl diphosphate => all-trans-Pentaprenyl diphosphate + Diphosphate | cytosol | 2.5.1.81 | SA52_RS15895 or WP_001047354.1 | -
trans-pentaprenyltranstransferase | Isopentenyl diphosphate + all-trans-Pentaprenyl diphosphate => all-trans-Hexaprenyl diphosphate + Diphosphate | cytosol | 2.5.1.90 | SA52_RS15895 or WP_001047354.1 | -
trans-hexaprenyltranstransferase | all-trans-Hexaprenyl diphosphate + Isopentenyl diphosphate => all-trans-Heptaprenyl diphosphate + Diphosphate | cytosol | 2.5.1.30 | SA52_RS15895 or WP_001047354.1 | -
all-trans-Heptaprenyltransferase | all-trans-Heptaprenyl diphosphate + Isopentenyl diphosphate => all-trans-Octaprenyl diphosphate + Diphosphate | cytosol | 2.5.1.90 | WP_001047354.1 or SA52_RS15895 | -
isopentenyl-diphosphateNAD(P)+ oxidoreductase | 1-hydroxy-2-methyl-2-(E)-butenyl 4-diphosphate + H+ + NADPH => H2O + Isopentenyl diphosphate + NADP+ | cytosol | 1.17.1.2 | SA52_RS25450 or WP_001166428.1 | -
S-prenyl-L-cysteine:oxygen oxidoreductase | H2O + O2 + Prenyl-L-cysteine => L-cysteine + Hydrogen peroxide + Prenal | cytosol | - | WP_000051466.1 | -
solanesyl-diphosphate:4-hydroxybenzoate nonaprenyltransferase | 4-hydroxybenzoate + all-trans-Nonaprenyl diphosphate; solanesyl diphosphate <=> Nonaprenyl-4-hydroxybenzoate + Diphosphate | cytosol | - | SA52_RS23210 | -

Genes: SA52_RS16900, SA52_RS23210, SA52_RS25450, WP_001166428.1, SA52_RS25920, WP_000811905.1, 1265655.3.398.peg, SA52_RS15895, WP_001047354.1, SA52_RS26985, SA52_RS12270, SA52_RS10210, WP_001219244.1, SA52_RS10215, WP_000741640.1, SA52_RS23645, WP_000139636.1, WP_000051466.1